One subsystem of EMBL GEMs Lactobacillus vaccinostercus DSM 20634, a genome-scale metabolic model of Lactobacillus vaccinostercus DSM 20634: 4 reactions and 2 genes.
The model file names no subsystems; reactions are grouped by the subsystem or pathway that their identifiers have in BiGG, VMH, KEGG or MetaCyc, so a group may be only a fragment of its pathway.

reaction | equation | compartment | EC | gene rule | PMID
Hydroxymethylpyrimidine kinase (CTP) | 4-Amino-5-hydroxymethyl-2-methylpyrimidine + CTP → 4-Amino-2-methyl-5-phosphomethylpyrimidine + CDP + H+ | cytosol | - | WP_057781127.1 | -
Hydroxymethylpyrimidine kinase (UTP) | 4-Amino-5-hydroxymethyl-2-methylpyrimidine + UTP → 4-Amino-2-methyl-5-phosphomethylpyrimidine + H+ + UDP | cytosol | - | WP_057781127.1 | -
Hydroxymethylpyrimidine kinase (GTP) | 4-Amino-5-hydroxymethyl-2-methylpyrimidine + GTP → 4-Amino-2-methyl-5-phosphomethylpyrimidine + GDP + H+ | cytosol | - | WP_057781127.1 | -
Phosphopantothenate-cysteine ligase | D-4'-Phosphopantothenate + CTP + L-Cysteine → N-((R)-4-Phosphopantothenoyl)-L-cysteine + CDP + H+ + Phosphate | cytosol | 6.3.2.5 | WP_057777319.1 | -

Subsystem: Vitamins and Cofactor Biosynthesis